Organism: Homo sapiens
Category: Metabolic

Summary
A triglyceride (TG, triacylglycerol, TAG, or triacylglyceride) is an ester derived from glycerol and three fatty acids. Triglycerides are the main constituents of body fat in humans and other animals, as well as vegetable fat. They are also present in the blood to enable the bidirectional transference of adipose fat and blood glucose from the liver, and are a major component of human skin oils. (Wikipedia) De novo biosynthesis of triglycerides is also known as the phosphatidic acid pathway, and it is mainly associated with the liver and adipose tissue. All membrane-localized enzymes are coloured dark green in the image. First, dihydroxyacetone phosphate (or glycerone phosphate) from glycolysis is used by the cytosolic enzyme glycerol-3-phosphate dehydrogenase [NAD(+)] to synthesize sn-glycerol 3-phosphate. Second, the mitochondrial outer membrane enzyme glycerol-3-phosphate acyltransferase esterifies an acyl-group to the sn-1 position of sn-glycerol 3-phosphate to form 1-acyl-sn-glycerol 3-phosphate (lysophosphatidic acid or LPA). The next three steps are localized to the endoplasmic reticulum membrane. The enzyme 1-acyl-sn-glycerol-3-phosphate acyltransferase converts LPA into phosphatidic acid (1,2-diacyl-sn-glycerol 3-phosphate) by esterifying an acyl-group to the sn-2 position of the glycerol backbone. Next, magnesium-dependent phosphatidate phosphatase catalyzes the conversion of phosphatidic acid into diacylglycerol. Last, the enzyme diacylglycerol O-acyltransferase synthesizes triacylglycerol from diacylglycerol and a fatty acyl-CoA.

Proteins
Glycerol-3-phosphate acyltransferase 1, mitochondrial (GPAM, Q9HCL2); Glycerol-3-phosphate dehydrogenase [NAD(+)], cytoplasmic (GPD1, P21695); 1-acyl-sn-glycerol-3-phosphate acyltransferase alpha (AGPAT1, Q99943); Diacylglycerol O-acyltransferase 1 (DGAT1, O75907); Phosphatidate phosphatase LPIN1 (LPIN1, Q14693)

Metabolites
Coenzyme A; DG(22:0/i-12:0/0:0); Dihydroxyacetone phosphate; Docosanoyl-CoA; Glycerol 3-phosphate; Hydrogen Ion; Isododecanoyl-CoA; Isooctadecanoyl-CoA; LPA(22:0/0:0); NAD; NADH; PA(22:0/i-12:0); Phosphate; TG(22:0/i-12:0/i-18:0); Water

Reactions
1. NADH + Dihydroxyacetone phosphate + Hydrogen Ion => NAD + Glycerol 3-phosphate; catalysed by Glycerol-3-phosphate dehydrogenase [NAD(+)], cytoplasmic (GPD1)
2. Docosanoyl-CoA + Glycerol 3-phosphate => Coenzyme A + LPA(22:0/0:0); catalysed by Glycerol-3-phosphate acyltransferase 1, mitochondrial (GPAM)
3. Isododecanoyl-CoA + LPA(22:0/0:0) => Coenzyme A + PA(22:0/i-12:0); catalysed by 1-acyl-sn-glycerol-3-phosphate acyltransferase alpha (AGPAT1)
4. Water + PA(22:0/i-12:0) => DG(22:0/i-12:0/0:0) + Phosphate; catalysed by Phosphatidate phosphatase LPIN1 (LPIN1)
5. DG(22:0/i-12:0/0:0) + Isooctadecanoyl-CoA => Coenzyme A + TG(22:0/i-12:0/i-18:0); catalysed by Diacylglycerol O-acyltransferase 1 (DGAT1)

Linked pathways
Glycolysis via Dihydroxyacetone phosphate

References
PMID 18238778, PMID 21873652, PMID 16214399, PMID 8944226, PMID 24549054, PMID 7772607, PMID 14702039, PMID 17974005

Pathway: De Novo Triacylglycerol Biosynthesis TG(22:0/i-12:0/i-18:0) (SMP0036502, PW037404)